712411.0 (lanl/friendlyNets): Thiamine metabolism
Organism: Olsenella sp. oral taxon 807
8 reactions and 4 genes.
The model file names no subsystems; reactions are grouped by the subsystem or pathway that their identifiers have in BiGG, VMH, KEGG or MetaCyc, so a group may be only a fragment of its pathway.

reaction | equation | compartment | EC | gene rule | PMID
ATP:4-amino-5-hydroxymethyl-2-methylpyrimidine 5-phosphotransferase | Toxopyrimidine + ATP => 4-Amino-5-phosphomethyl-2-methylpyrimidine + ADP + H+ | cytosol | 2.7.1.49 | WP_050340678.1 | -
ATP:4-amino-2-methyl-5-phosphomethylpyrimidine phosphotransferase | ATP + H+ + 4-Amino-5-phosphomethyl-2-methylpyrimidine => ADP + 4-Amino-2-methyl-5-diphosphomethylpyrimidine | cytosol | 2.7.4.7 | WP_050340678.1 | -
2-methyl-4-amino-5-hydroxymethylpyrimidine-diphosphate:4-methyl-5-(2-phosphoethyl)-thiazole 2-methyl-4-aminopyridine-5-methenyltransferase | 4-Methyl-5--2-phosphoethyl-thiazole + 4-Amino-2-methyl-5-diphosphomethylpyrimidine => Thiamine phosphate + PPi | cytosol | 2.5.1.3 | WP_050340680.1 | -
thiamine-phosphate diphosphorylase | 2-(2-Carboxy-4-methylthiazol-5-yl)ethyl phosphate + 2 H+ + 4-Amino-2-methyl-5-diphosphomethylpyrimidine => CO2 + PPi + Thiamine phosphate | cytosol | 2.5.1.3 | WP_050340680.1 | -
thiC (gene name) | S-Adenosyl-L-methionine + AIR <=> CO + 5'-Deoxyadenosine + Formate + L-Methionine + H+ + 4-Amino-5-phosphomethyl-2-methylpyrimidine | cytosol | 4.1.99.17 | WP_050340677.1 | -
ATP:4-methyl-5-(2-hydroxyethyl)-thiazole 2-phosphotransferase | 4-Methyl-5--2-hydroxyethyl-thiazole + ATP => ADP + H+ + 4-Methyl-5--2-phosphoethyl-thiazole | cytosol | 2.7.1.50 | WP_050340681.1 | -
ATP:thiamine diphosphotransferase | ATP + Thiamin => AMP + TPP + H+ | cytosol | 2.7.6.2 | - | -
1-Deoxy-D-xylulose-5-phosphate pyruvate-lyase (carboxylating) | Pyruvate + H+ + Glyceraldehyde3-phosphate => CO2 + 1-deoxy-D-xylulose5-phosphate | cytosol | 2.2.1.7 | - | -

Genes: WP_050340680.1, WP_050340678.1, WP_050340681.1, WP_050340677.1